Fatty acid synthesis in Campylobacter upsaliensis JV21
Subsystem of AGORA2 Campylobacter upsaliensis JV21, a genome-scale metabolic model of Campylobacter upsaliensis JV21, version 2.01. It holds 104 reactions and 6 genes.

1. 2-methylpropionyl-ACPmalonyl-[acyl-carrier-protein] C-acyltransferase (decarboxylating) (3OAS2M3), EC 2.3.1.41
   2-methylpropionyl-ACP,isobutyryl-ACP + H+ + Malonyl-[acyl-carrier protein] => 4-methyl-3-oxo-pentanoyl-ACP + acyl carrier protein + CO2  (cytosol)
   Genes: 888826.3.peg.573 and 888826.3.peg.696
   MetaNetX MNXR47568

2. 4-methyl-3-oxo-pentanoyl-ACPNADP+ oxidoreductase (3OAR4M5), EC 1.1.1.100
   4-methyl-3-oxo-pentanoyl-ACP + H+ + NADPH <=> 4-methyl-3-hydroxy-pentanoyl-ACP + NADP+  (cytosol)
   Genes: 888826.3.peg.629 or 888826.3.peg.771
   MetaNetX MNXR27684

3. 4-methyl-3-hydroxy-pentanoyl-ACP hydro-lyase (3HAD4M5), EC 4.2.1.59
   4-methyl-3-hydroxy-pentanoyl-ACP => 4-methyl-trans-pent-2-enoyl-ACP + H2O  (cytosol)
   Genes: 888826.3.peg.1434
   MetaNetX MNXR27685

4. 4-methyl-trans-pent-2-enoyl-ACPNAD+ oxidoreductase (A-specific) (EAR4M5x), EC 1.3.1.9
   4-methyl-trans-pent-2-enoyl-ACP + H+ + NADH => 4-methyl-pentanoyl-ACP + NAD+  (cytosol)
   Genes: 888826.3.peg.1195
   MetaNetX MNXR27719

5. 4-methyl-pentanoyl-ACPmalonyl-[acyl-carrier-protein] C-acyltransferase (decarboxylating) (3OAS4M5), EC 2.3.1.41
   4-methyl-pentanoyl-ACP + H+ + Malonyl-[acyl-carrier protein] => 6-methyl-3-oxo-heptanoyl-ACP + acyl carrier protein + CO2  (cytosol)
   Genes: 888826.3.peg.573 and 888826.3.peg.696
   MetaNetX MNXR47569

6. 6-methyl-3-oxo-heptanoyl-ACPNADP+ oxidoreductase (3OAR6M7), EC 1.1.1.100
   6-methyl-3-oxo-heptanoyl-ACP + H+ + NADPH <=> 6-methyl-3-hydroxy-heptanoyl-ACP + NADP+  (cytosol)
   Genes: 888826.3.peg.629 or 888826.3.peg.771
   MetaNetX MNXR27688

7. 6-methyl-3-hydroxy-heptanoyl-ACP hydro-lyase (3HAD6M7), EC 4.2.1.59
   6-methyl-3-hydroxy-heptanoyl-ACP => 6-methyl-trans-hept-2-enoyl-ACP + H2O  (cytosol)
   Genes: 888826.3.peg.1434
   MetaNetX MNXR27689

8. 6-methyl-trans-hept-2-enoyl-ACPNAD+ oxidoreductase (A-specific) (EAR6M7x), EC 1.3.1.9
   6-methyl-trans-hept-2-enoyl-ACP + H+ + NADH => 6-methyl-heptanoyl-ACP + NAD+  (cytosol)
   Genes: 888826.3.peg.1195
   MetaNetX MNXR27720

9. 6-methyl-heptanoyl-ACPmalonyl-[acyl-carrier-protein] C-acyltransferase (decarboxylating) (3OAS6M7), EC 2.3.1.41
   6-methyl-heptanoyl-ACP + H+ + Malonyl-[acyl-carrier protein] => 8-methyl-3-oxo-nonanoyl-ACP + acyl carrier protein + CO2  (cytosol)
   Genes: 888826.3.peg.573 and 888826.3.peg.696
   MetaNetX MNXR47570

10. 8-methyl-3-oxo-nonanoyl-ACPNADP+ oxidoreductase (3OAR8M9), EC 1.1.1.100
   8-methyl-3-oxo-nonanoyl-ACP + H+ + NADPH <=> 8-methyl-3-hydroxy-nonanoyl-ACP + NADP+  (cytosol)
   Genes: 888826.3.peg.629 or 888826.3.peg.771
   MetaNetX MNXR27692

11. 8-methyl-3-hydroxy-nonanoyl-ACP hydro-lyase (3HAD8M9), EC 4.2.1.59
   8-methyl-3-hydroxy-nonanoyl-ACP => 8-methyl-trans-non-2-enoyl-ACP + H2O  (cytosol)
   Genes: 888826.3.peg.1434
   MetaNetX MNXR27693

12. 8-methyl-trans-non-2-enoyl-ACPNAD+ oxidoreductase (A-specific) (EAR8M9x), EC 1.3.1.9
   8-methyl-trans-non-2-enoyl-ACP + H+ + NADH => 8-methyl-nonanoyl-ACP + NAD+  (cytosol)
   Genes: 888826.3.peg.1195
   MetaNetX MNXR27721

13. 8-methyl-nonanoyl-ACPmalonyl-[acyl-carrier-protein] C-acyltransferase (decarboxylating) (3OAS8M9), EC 2.3.1.41
   8-methyl-nonanoyl-ACP + H+ + Malonyl-[acyl-carrier protein] => 10-methyl-3-oxo-undecanoyl-ACP + acyl carrier protein + CO2  (cytosol)
   Genes: 888826.3.peg.573 and 888826.3.peg.696
   MetaNetX MNXR47571

14. 10-methyl-3-oxo-undecanoyl-ACPNADP+ oxidoreductase (3OAR10M11), EC 1.1.1.100
   10-methyl-3-oxo-undecanoyl-ACP + H+ + NADPH <=> 10-methyl-3-hydroxy-undecanoyl-ACP + NADP+  (cytosol)
   Genes: 888826.3.peg.629 or 888826.3.peg.771
   MetaNetX MNXR27696

15. 10-methyl-3-hydroxy-undecanoyl-ACP hydro-lyase (3HAD10M11), EC 4.2.1.59
   10-methyl-3-hydroxy-undecanoyl-ACP => 10-methyl-trans-undec-2-enoyl-ACP + H2O  (cytosol)
   Genes: 888826.3.peg.1434
   MetaNetX MNXR27697

16. 10-methyl-trans-undec-2-enoyl-ACPNAD+ oxidoreductase (A-specific) (EAR10M11x), EC 1.3.1.9
   10-methyl-trans-undec-2-enoyl-ACP + H+ + NADH => 10-methyl-undecanoyl-ACP + NAD+  (cytosol)
   Genes: 888826.3.peg.1195
   MetaNetX MNXR27722

17. 10-methyl-undecanoyl-ACPmalonyl-[acyl-carrier-protein] C-acyltransferase (decarboxylating) (3OAS10M11), EC 2.3.1.41
   10-methyl-undecanoyl-ACP + H+ + Malonyl-[acyl-carrier protein] => 12-methyl-3-oxo-tridecanoyl-ACP + acyl carrier protein + CO2  (cytosol)
   Genes: 888826.3.peg.573 and 888826.3.peg.696
   MetaNetX MNXR47572

18. 12-methyl-3-oxo-tridecanoyl-ACPNADP+ oxidoreductase (3OAR12M13), EC 1.1.1.100
   12-methyl-3-oxo-tridecanoyl-ACP + H+ + NADPH <=> 12-methyl-3-hydroxy-tridecanoyl-ACP + NADP+  (cytosol)
   Genes: 888826.3.peg.629 or 888826.3.peg.771
   MetaNetX MNXR27700

19. 12-methyl-3-hydroxy-tridecanoyl-ACP hydro-lyase (3HAD12M13), EC 4.2.1.59
   12-methyl-3-hydroxy-tridecanoyl-ACP => 12-methyl-trans-tridec-2-enoyl-ACP + H2O  (cytosol)
   Genes: 888826.3.peg.1434
   MetaNetX MNXR27701

20. 12-methyl-trans-tridec-2-enoyl-ACPNAD+ oxidoreductase (A-specific) (EAR12M13x), EC 1.3.1.9
   12-methyl-trans-tridec-2-enoyl-ACP + H+ + NADH => 12-methyl-tridecanoyl-ACP + NAD+  (cytosol)
   Genes: 888826.3.peg.1195
   MetaNetX MNXR27723

21. 12-methyl-tridecanoyl-ACPmalonyl-[acyl-carrier-protein] C-acyltransferase (decarboxylating) (3OAS12M13), EC 2.3.1.41
   12-methyl-tridecanoyl-ACP + H+ + Malonyl-[acyl-carrier protein] => 14-methyl-3-oxo-pentadecanoyl-ACP + acyl carrier protein + CO2  (cytosol)
   Genes: 888826.3.peg.573 and 888826.3.peg.696
   MetaNetX MNXR47573

22. 14-methyl-3-oxo-pentadecanoyl-ACPNADP+ oxidoreductase (3OAR14M15), EC 1.1.1.100
   14-methyl-3-oxo-pentadecanoyl-ACP + H+ + NADPH <=> 14-methyl-3-hydroxy-pentadecanoyl-ACP + NADP+  (cytosol)
   Genes: 888826.3.peg.629 or 888826.3.peg.771
   MetaNetX MNXR27704

23. 14-methyl-3-hydroxy-pentadecanoyl-ACP hydro-lyase (3HAD14M15), EC 4.2.1.59
   14-methyl-3-hydroxy-pentadecanoyl-ACP => 14-methyl-trans-pentadec-2-enoyl-ACP + H2O  (cytosol)
   Genes: 888826.3.peg.1434
   MetaNetX MNXR27705

24. 14-methyl-trans-pentadec-2-enoyl-ACPNAD+ oxidoreductase (A-specific) (EAR14M15x), EC 1.3.1.9
   14-methyl-trans-pentadec-2-enoyl-ACP + H+ + NADH => 14-methyl-pentadecanoyl-ACP + NAD+  (cytosol)
   Genes: 888826.3.peg.1195
   MetaNetX MNXR27724

25. 3-methylbutanoyl-ACPmalonyl-[acyl-carrier-protein] C-acyltransferase (decarboxylating) (3OAS3M4), EC 2.3.1.41
   3-methylbutanoyl-ACP,isovaleryl-ACP + H+ + Malonyl-[acyl-carrier protein] => 5-methyl-3-oxo-hexanoyl-ACP + acyl carrier protein + CO2  (cytosol)
   Genes: 888826.3.peg.573 and 888826.3.peg.696
   MetaNetX MNXR47561

26. 5-methyl-3-oxo-hexanoyl-ACPNADP+ oxidoreductase (3OAR5M6), EC 1.1.1.100
   5-methyl-3-oxo-hexanoyl-ACP + H+ + NADPH <=> 5-methyl-3-hydroxy-hexanoyl-ACP + NADP+  (cytosol)
   Genes: 888826.3.peg.629 or 888826.3.peg.771
   MetaNetX MNXR27659

27. 5-methyl-3-hydroxy-hexanoyl-ACP hydro-lyase (3HAD5M6), EC 4.2.1.59
   5-methyl-3-hydroxy-hexanoyl-ACP => 5-methyl-trans-hex-2-enoyl-ACP + H2O  (cytosol)
   Genes: 888826.3.peg.1434
   MetaNetX MNXR27660

28. 5-methyl-trans-hex-2-enoyl-ACPNAD+ oxidoreductase (A-specific) (EAR5M6x), EC 1.3.1.9
   5-methyl-trans-hex-2-enoyl-ACP + H+ + NADH => 5-methyl-hexanoyl-ACP + NAD+  (cytosol)
   Genes: 888826.3.peg.1195
   MetaNetX MNXR27713

29. 5-methyl-hexanoyl-ACPmalonyl-[acyl-carrier-protein] C-acyltransferase (decarboxylating) (3OAS5M6), EC 2.3.1.41
   5-methyl-hexanoyl-ACP + H+ + Malonyl-[acyl-carrier protein] => 7-methyl-3-oxo-octanoyl-ACP + acyl carrier protein + CO2  (cytosol)
   Genes: 888826.3.peg.573 and 888826.3.peg.696
   MetaNetX MNXR47562

30. 7-methyl-3-oxo-octanoyl-ACPNADP+ oxidoreductase (3OAR7M8), EC 1.1.1.100
   7-methyl-3-oxo-octanoyl-ACP + H+ + NADPH <=> 7-methyl-3-hydroxy-octanoyl-ACP + NADP+  (cytosol)
   Genes: 888826.3.peg.629 or 888826.3.peg.771
   MetaNetX MNXR27663

31. 7-methyl-3-hydroxy-octanoyl-ACP hydro-lyase (3HAD7M8), EC 4.2.1.59
   7-methyl-3-hydroxy-octanoyl-ACP => 7-methyl-trans-oct-2-enoyl-ACP + H2O  (cytosol)
   Genes: 888826.3.peg.1434
   MetaNetX MNXR27664

32. 7-methyl-trans-oct-2-enoyl-ACPNAD+ oxidoreductase (A-specific) (EAR7M8x), EC 1.3.1.9
   7-methyl-trans-oct-2-enoyl-ACP + H+ + NADH => 7-methyl-octanoyl-ACP + NAD+  (cytosol)
   Genes: 888826.3.peg.1195
   MetaNetX MNXR27714

33. 7-methyl-octanoyl-ACPmalonyl-[acyl-carrier-protein] C-acyltransferase (decarboxylating) (3OAS7M8), EC 2.3.1.41
   7-methyl-octanoyl-ACP + H+ + Malonyl-[acyl-carrier protein] => 9-methyl-3-oxo-decanoyl-ACP + acyl carrier protein + CO2  (cytosol)
   Genes: 888826.3.peg.573 and 888826.3.peg.696
   MetaNetX MNXR47563

34. 9-methyl-3-oxo-decanoyl-ACPNADP+ oxidoreductase (3OAR9M10), EC 1.1.1.100
   9-methyl-3-oxo-decanoyl-ACP + H+ + NADPH <=> 9-methyl-3-hydroxy-decanoyl-ACP + NADP+  (cytosol)
   Genes: 888826.3.peg.629 or 888826.3.peg.771
   MetaNetX MNXR27667

35. 9-methyl-3-hydroxy-decanoyl-ACP hydro-lyase (3HAD9M10), EC 4.2.1.59
   9-methyl-3-hydroxy-decanoyl-ACP => 9-methyl-trans-dec-2-enoyl-ACP + H2O  (cytosol)
   Genes: 888826.3.peg.1434
   MetaNetX MNXR27668

36. 9-methyl-trans-dec-2-enoyl-ACPNAD+ oxidoreductase (A-specific) (EAR9M10x), EC 1.3.1.9
   9-methyl-trans-dec-2-enoyl-ACP + H+ + NADH => 9-methyl-decanoyl-ACP + NAD+  (cytosol)
   Genes: 888826.3.peg.1195
   MetaNetX MNXR27715

37. 9-methyl-decanoyl-ACPmalonyl-[acyl-carrier-protein] C-acyltransferase (decarboxylating) (3OAS9M10), EC 2.3.1.41
   9-methyl-decanoyl-ACP + H+ + Malonyl-[acyl-carrier protein] => 11-methyl-3-oxo-dodecanoyl-ACP + acyl carrier protein + CO2  (cytosol)
   Genes: 888826.3.peg.573 and 888826.3.peg.696
   MetaNetX MNXR47564

38. 11-methyl-3-oxo-dodecanoyl-ACPNADP+ oxidoreductase (3OAR11M12), EC 1.1.1.100
   11-methyl-3-oxo-dodecanoyl-ACP + H+ + NADPH <=> 11-methyl-3-hydroxy-dodecanoyl-ACP + NADP+  (cytosol)
   Genes: 888826.3.peg.629 or 888826.3.peg.771
   MetaNetX MNXR27671

39. 11-methyl-3-hydroxy-dodecanoyl-ACP hydro-lyase (3HAD11M12), EC 4.2.1.59
   11-methyl-3-hydroxy-dodecanoyl-ACP => 11-methyl-trans-dodec-2-enoyl-ACP + H2O  (cytosol)
   Genes: 888826.3.peg.1434
   MetaNetX MNXR27672

40. 11-methyl-trans-dodec-2-enoyl-ACPNAD+ oxidoreductase (A-specific) (EAR11M12x), EC 1.3.1.9
   11-methyl-trans-dodec-2-enoyl-ACP + H+ + NADH => 11-methyl-dodecanoyl-ACP + NAD+  (cytosol)
   Genes: 888826.3.peg.1195
   MetaNetX MNXR27716

41. 11-methyl-dodecanoyl-ACPmalonyl-[acyl-carrier-protein] C-acyltransferase (decarboxylating) (3OAS11M12), EC 2.3.1.41
   11-methyl-dodecanoyl-ACP + H+ + Malonyl-[acyl-carrier protein] => 13-methyl-3-oxo-tetra-decanoyl-ACP + acyl carrier protein + CO2  (cytosol)
   Genes: 888826.3.peg.573 and 888826.3.peg.696
   MetaNetX MNXR47565

42. 13-methyl-3-oxo-tetra-decanoyl-ACPNADP+ oxidoreductase (3OAR13M14), EC 1.1.1.100
   13-methyl-3-oxo-tetra-decanoyl-ACP + H+ + NADPH <=> 13-methyl-3-hydroxy-tetra-decanoyl-ACP + NADP+  (cytosol)
   Genes: 888826.3.peg.629 or 888826.3.peg.771
   MetaNetX MNXR27675

43. 13-methyl-3-hydroxy-tetra-decanoyl-ACP hydro-lyase (3HAD13M14), EC 4.2.1.59
   13-methyl-3-hydroxy-tetra-decanoyl-ACP => 13-methyl-trans-tetra-dec-2-enoyl-ACP + H2O  (cytosol)
   Genes: 888826.3.peg.1434
   MetaNetX MNXR27676

44. 13-methyl-trans-tetra-dec-2-enoyl-ACPNAD+ oxidoreductase (A-specific) (EAR13M14x), EC 1.3.1.9
   13-methyl-trans-tetra-dec-2-enoyl-ACP + H+ + NADH => 13-methyl-tetra-decanoyl-ACP + NAD+  (cytosol)
   Genes: 888826.3.peg.1195
   MetaNetX MNXR27717

45. 13-methyl-tetra-decanoyl-ACPmalonyl-[acyl-carrier-protein] C-acyltransferase (decarboxylating) (3OAS13M14), EC 2.3.1.41
   13-methyl-tetra-decanoyl-ACP + H+ + Malonyl-[acyl-carrier protein] => 15-methyl-3-oxo-hexa-decanoyl-ACP + acyl carrier protein + CO2  (cytosol)
   Genes: 888826.3.peg.573 and 888826.3.peg.696
   MetaNetX MNXR47566

46. 15-methyl-3-oxo-hexa-decanoyl-ACPNADP+ oxidoreductase (3OAR15M16), EC 1.1.1.100
   15-methyl-3-oxo-hexa-decanoyl-ACP + H+ + NADPH <=> 15-methyl-3-hydroxy-hexa-decanoyl-ACP + NADP+  (cytosol)
   Genes: 888826.3.peg.629 or 888826.3.peg.771
   MetaNetX MNXR27679

47. 15-methyl-3-hydroxy-hexa-decanoyl-ACP hydro-lyase (3HAD15M16), EC 4.2.1.59
   15-methyl-3-hydroxy-hexa-decanoyl-ACP => 15-methyl-trans-hexa-dec-2-enoyl-ACP + H2O  (cytosol)
   Genes: 888826.3.peg.1434
   MetaNetX MNXR27680

48. 15-methyl-trans-hexa-dec-2-enoyl-ACPNAD+ oxidoreductase (A-specific) (EAR15M16x), EC 1.3.1.9
   15-methyl-trans-hexa-dec-2-enoyl-ACP + H+ + NADH => 15-methyl-hexa-decanoyl-ACP + NAD+  (cytosol)
   Genes: 888826.3.peg.1195
   MetaNetX MNXR27718

49. 4-methyl-3-oxo-hexanoyl-ACPmalonyl-[acyl-carrier-protein] C-acyltransferase (decarboxylating) (3OAS4M3O6), EC 2.3.1.41
   2-methylbutanoyl-ACP,2-methylbutyryl-ACP + H+ + Malonyl-[acyl-carrier protein] => 4-methyl-3-oxo-hexanoyl-ACP + acyl carrier protein + CO2  (cytosol)
   Genes: 888826.3.peg.573 and 888826.3.peg.696
   MetaNetX MNXR47554

50. 4-methyl-3-oxo-hexanoyl-ACPNADP+ oxidoreductase (3OAR4M6), EC 1.1.1.100
   4-methyl-3-oxo-hexanoyl-ACP + H+ + NADPH <=> 4-methyl-3-hydroxy-hexanoyl-ACP + NADP+  (cytosol)
   Genes: 888826.3.peg.629 or 888826.3.peg.771
   MetaNetX MNXR27634

51. 4-methyl-3-hydroxy-hexanoyl-ACP hydro-lyase (3HAD4M6), EC 4.2.1.59
   4-methyl-3-hydroxy-hexanoyl-ACP => 4-methyl-trans-hex-2-enoyl-ACP + H2O  (cytosol)
   Genes: 888826.3.peg.1434
   MetaNetX MNXR27635

52. 4-methyl-trans-hex-2-enoyl-ACPNAD+ oxidoreductase (A-specific) (EAR4M6x), EC 1.3.1.9
   4-methyl-trans-hex-2-enoyl-ACP + H+ + NADH => 4-methyl-hexanoyl-ACP + NAD+  (cytosol)
   Genes: 888826.3.peg.1195
   MetaNetX MNXR27707

53. 4-methyl-hexanoyl-ACPmalonyl-[acyl-carrier-protein] C-acyltransferase (decarboxylating) (3OAS4M6), EC 2.3.1.41
   4-methyl-hexanoyl-ACP + H+ + Malonyl-[acyl-carrier protein] => 6-methyl-3-oxo-octanoyl-ACP + acyl carrier protein + CO2  (cytosol)
   Genes: 888826.3.peg.573 and 888826.3.peg.696
   MetaNetX MNXR47555

54. 6-methyl-3-oxo-octanoyl-ACPNADP+ oxidoreductase (3OAR6M8), EC 1.1.1.100
   6-methyl-3-oxo-octanoyl-ACP + H+ + NADPH <=> 6-methyl-3-hydroxy-octanoyl-ACP + NADP+  (cytosol)
   Genes: 888826.3.peg.629 or 888826.3.peg.771
   MetaNetX MNXR27638

55. 6-methyl-3-hydroxy-octanoyl-ACP hydro-lyase (3HAD6M8), EC 4.2.1.59
   6-methyl-3-hydroxy-octanoyl-ACP => 6-methyl-trans-oct-2-enoyl-ACP + H2O  (cytosol)
   Genes: 888826.3.peg.1434
   MetaNetX MNXR27639

56. 6-methyl-trans-oct-2-enoyl-ACPNAD+ oxidoreductase (A-specific) (EAR6M8x), EC 1.3.1.9
   6-methyl-trans-oct-2-enoyl-ACP + H+ + NADH => 6-methyl-octanoyl-ACP + NAD+  (cytosol)
   Genes: 888826.3.peg.1195
   MetaNetX MNXR27708

57. 6-methyl-octanoyl-ACPmalonyl-[acyl-carrier-protein] C-acyltransferase (decarboxylating) (3OAS6M8), EC 2.3.1.41
   6-methyl-octanoyl-ACP + H+ + Malonyl-[acyl-carrier protein] => 8-methyl-3-oxo-decanoyl-ACP + acyl carrier protein + CO2  (cytosol)
   Genes: 888826.3.peg.573 and 888826.3.peg.696
   MetaNetX MNXR47556

58. 8-methyl-3-oxo-decanoyl-ACPNADP+ oxidoreductase (3OAR8M10), EC 1.1.1.100
   8-methyl-3-oxo-decanoyl-ACP + H+ + NADPH <=> 8-methyl-3-hydroxy-decanoyl-ACP + NADP+  (cytosol)
   Genes: 888826.3.peg.629 or 888826.3.peg.771
   MetaNetX MNXR27642

59. 8-methyl-3-hydroxy-decanoyl-ACP hydro-lyase (3HAD8M10), EC 4.2.1.59
   8-methyl-3-hydroxy-decanoyl-ACP => 8-methyl-trans-dec-2-enoyl-ACP + H2O  (cytosol)
   Genes: 888826.3.peg.1434
   MetaNetX MNXR27643

60. 8-methyl-trans-dec-2-enoyl-ACPNAD+ oxidoreductase (A-specific) (EAR8M10x), EC 1.3.1.9
   8-methyl-trans-dec-2-enoyl-ACP + H+ + NADH => 8-methyl-decanoyl-ACP + NAD+  (cytosol)
   Genes: 888826.3.peg.1195
   MetaNetX MNXR27709

61. 8-methyl-decanoyl-ACPmalonyl-[acyl-carrier-protein] C-acyltransferase (decarboxylating) (3OAS8M10), EC 2.3.1.41
   8-methyl-decanoyl-ACP + H+ + Malonyl-[acyl-carrier protein] => 10-methyl-3-oxo-dodecanoyl-ACP + acyl carrier protein + CO2  (cytosol)
   Genes: 888826.3.peg.573 and 888826.3.peg.696
   MetaNetX MNXR47557

62. 10-methyl-3-oxo-dodecanoyl-ACPNADP+ oxidoreductase (3OAR10M12), EC 1.1.1.100
   10-methyl-3-oxo-dodecanoyl-ACP + H+ + NADPH <=> 10-methyl-3-hydroxy-dodecanoyl-ACP + NADP+  (cytosol)
   Genes: 888826.3.peg.629 or 888826.3.peg.771
   MetaNetX MNXR27646

63. 10-methyl-3-hydroxy-dodecanoyl-ACP hydro-lyase (3HAD10M12), EC 4.2.1.59
   10-methyl-3-hydroxy-dodecanoyl-ACP => 10-methyl-trans-dodec-2-enoyl-ACP + H2O  (cytosol)
   Genes: 888826.3.peg.1434
   MetaNetX MNXR27647

64. 10-methyl-trans-dodec-2-enoyl-ACPNAD+ oxidoreductase (A-specific) (EAR10M12x), EC 1.3.1.9
   10-methyl-trans-dodec-2-enoyl-ACP + H+ + NADH => 10-methyl-dodecanoyl-ACP + NAD+  (cytosol)
   Genes: 888826.3.peg.1195
   MetaNetX MNXR27710

65. 10-methyl-dodecanoyl-ACPmalonyl-[acyl-carrier-protein] C-acyltransferase (decarboxylating) (3OAS10M12), EC 2.3.1.41
   10-methyl-dodecanoyl-ACP + H+ + Malonyl-[acyl-carrier protein] => 12-methyl-3-oxo-tetra-decanoyl-ACP + acyl carrier protein + CO2  (cytosol)
   Genes: 888826.3.peg.573 and 888826.3.peg.696
   MetaNetX MNXR47558

66. 12-methyl-3-oxo-tetra-decanoyl-ACPNADP+ oxidoreductase (3OAR12M14), EC 1.1.1.100
   12-methyl-3-oxo-tetra-decanoyl-ACP + H+ + NADPH <=> 12-methyl-3-hydroxy-tetra-decanoyl-ACP + NADP+  (cytosol)
   Genes: 888826.3.peg.629 or 888826.3.peg.771
   MetaNetX MNXR27650

67. 12-methyl-3-hydroxy-tetra-decanoyl-ACP hydro-lyase (3HAD12M14), EC 4.2.1.59
   12-methyl-3-hydroxy-tetra-decanoyl-ACP => 12-methyl-trans-tetra-dec-2-enoyl-ACP + H2O  (cytosol)
   Genes: 888826.3.peg.1434
   MetaNetX MNXR27651

68. 12-methyl-trans-tetra-dec-2-enoyl-ACPNAD+ oxidoreductase (A-specific) (EAR12M14x), EC 1.3.1.9
   12-methyl-trans-tetra-dec-2-enoyl-ACP + H+ + NADH => 12-methyl-tetra-decanoyl-ACP + NAD+  (cytosol)
   Genes: 888826.3.peg.1195
   MetaNetX MNXR27711

69. 12-methyl-tetra-decanoyl-ACPmalonyl-[acyl-carrier-protein] C-acyltransferase (decarboxylating) (3OAS12M14), EC 2.3.1.41
   12-methyl-tetra-decanoyl-ACP + H+ + Malonyl-[acyl-carrier protein] => 14-methyl-3-oxo-hexa-decanoyl-ACP + acyl carrier protein + CO2  (cytosol)
   Genes: 888826.3.peg.573 and 888826.3.peg.696
   MetaNetX MNXR47559

70. 14-methyl-3-oxo-hexa-decanoyl-ACPNADP+ oxidoreductase (3OAR14M16), EC 1.1.1.100
   14-methyl-3-oxo-hexa-decanoyl-ACP + H+ + NADPH <=> 14-methyl-3-hydroxy-hexa-decanoyl-ACP + NADP+  (cytosol)
   Genes: 888826.3.peg.629 or 888826.3.peg.771
   MetaNetX MNXR27654

71. 14-methyl-3-hydroxy-hexa-decanoyl-ACP hydro-lyase (3HAD14M16), EC 4.2.1.59
   14-methyl-3-hydroxy-hexa-decanoyl-ACP => 14-methyl-trans-hexa-dec-2-enoyl-ACP + H2O  (cytosol)
   Genes: 888826.3.peg.1434
   MetaNetX MNXR27655

72. 14-methyl-trans-hexa-dec-2-enoyl-ACPNAD+ oxidoreductase (A-specific) (EAR14M16x), EC 1.3.1.9
   14-methyl-trans-hexa-dec-2-enoyl-ACP + H+ + NADH => 14-methyl-hexa-decanoyl-ACP + NAD+  (cytosol)
   Genes: 888826.3.peg.1195
   MetaNetX MNXR27712

73. beta-ketoacyl-ACP synthase (KAS14), EC 2.3.1.41
   Acetyl-ACP + H+ + Malonyl-[acyl-carrier protein] => acyl carrier protein + Acetoacetyl-ACP + CO2  (cytosol)
   Genes: 888826.3.peg.573 and 888826.3.peg.696
   MetaNetX MNXR83172

74. 3-oxoacyl-[acyl-carrier-protein] reductase (n-C4:0) (3OAR40), EC 1.1.1.100
   Acetoacetyl-ACP + H+ + NADPH <=> (3R)-3-Hydroxyacyl-[acyl-carrier protein] + NADP+  (cytosol)
   Genes: 888826.3.peg.629 or 888826.3.peg.771
   MetaNetX MNXR74285

75. 3-hydroxyacyl-[acyl-carrier-protein] dehydratase (n-C4:0) (3HAD40), EC 4.2.1.59
   (3R)-3-Hydroxyacyl-[acyl-carrier protein] => But-2-enoyl-[acyl-carrier protein] + H2O  (cytosol)
   Genes: 888826.3.peg.1434
   MetaNetX MNXR71008

76. enoyl-[acyl-carrier-protein] reductase (NADH) (n-C4:0) (EAR40x), EC 1.3.1.9
   But-2-enoyl-[acyl-carrier protein] + H+ + NADH => Butyryl-ACP (n-C4:0ACP) + NAD+  (cytosol)
   Genes: 888826.3.peg.1195

77. 3-oxoacyl-[acyl-carrier-protein] synthase (n-C6:0) (3OAS60), EC 2.3.1.41
   Butyryl-ACP (n-C4:0ACP) + H+ + Malonyl-[acyl-carrier protein] => 3-Oxohexanoyl-[acyl-carrier protein] + acyl carrier protein + CO2  (cytosol)
   Genes: 888826.3.peg.573 and 888826.3.peg.696
   MetaNetX MNXR81385

78. 3-oxoacyl-[acyl-carrier-protein] reductase (n-C6:0) (3OAR60), EC 1.1.1.100
   3-Oxohexanoyl-[acyl-carrier protein] + H+ + NADPH <=> (R)-3-Hydroxyhexanoyl-[acyl-carrier protein] + NADP+  (cytosol)
   Genes: 888826.3.peg.629 or 888826.3.peg.771
   MetaNetX MNXR68190

79. 3-hydroxyacyl-[acyl-carrier-protein] dehydratase (n-C6:0) (3HAD60), EC 4.2.1.59
   (R)-3-Hydroxyhexanoyl-[acyl-carrier protein] => H2O + trans-Hex-2-enoyl-[acyl-carrier protein]  (cytosol)
   Genes: 888826.3.peg.1434
   MetaNetX MNXR68177

80. enoyl-[acyl-carrier-protein] reductase (NADH) (n-C6:0) (EAR60x), EC 1.3.1.9
   H+ + NADH + trans-Hex-2-enoyl-[acyl-carrier protein] => Hexanoyl-ACP (n-C6:0ACP) + NAD+  (cytosol)
   Genes: 888826.3.peg.1195
   MetaNetX MNXR68780

81. 3-oxoacyl-[acyl-carrier-protein] synthase (n-C8:0) (3OAS80), EC 2.3.1.41
   H+ + Hexanoyl-ACP (n-C6:0ACP) + Malonyl-[acyl-carrier protein] => 3-Oxooctanoyl-[acyl-carrier protein] + acyl carrier protein + CO2  (cytosol)
   Genes: 888826.3.peg.573 and 888826.3.peg.696
   MetaNetX MNXR81386

82. 3-oxoacyl-[acyl-carrier-protein] reductase (n-C8:0) (3OAR80), EC 1.1.1.100
   3-Oxooctanoyl-[acyl-carrier protein] + H+ + NADPH <=> (R)-3-Hydroxyoctanoyl-[acyl-carrier protein] + NADP+  (cytosol)
   Genes: 888826.3.peg.629 or 888826.3.peg.771
   MetaNetX MNXR68191

83. 3-hydroxyacyl-[acyl-carrier-protein] dehydratase (n-C8:0) (3HAD80), EC 4.2.1.59
   (R)-3-Hydroxyoctanoyl-[acyl-carrier protein] => H2O + trans-Oct-2-enoyl-[acyl-carrier protein]  (cytosol)
   Genes: 888826.3.peg.1434
   MetaNetX MNXR68178

84. enoyl-[acyl-carrier-protein] reductase (NADH) (n-C8:0) (EAR80x), EC 1.3.1.9
   H+ + NADH + trans-Oct-2-enoyl-[acyl-carrier protein] => NAD+ + Octanoyl-ACP (n-C8:0ACP)  (cytosol)
   Genes: 888826.3.peg.1195
   MetaNetX MNXR68782

85. 3-oxoacyl-[acyl-carrier-protein] synthase (n-C10:0) (3OAS100), EC 2.3.1.41
   H+ + Malonyl-[acyl-carrier protein] + Octanoyl-ACP (n-C8:0ACP) => 3-Oxodecanoyl-[acyl-carrier protein] + acyl carrier protein + CO2  (cytosol)
   Genes: 888826.3.peg.573 and 888826.3.peg.696
   MetaNetX MNXR81380

86. 3-oxoacyl-[acyl-carrier-protein] reductase (n-C10:0) (3OAR100), EC 1.1.1.100
   3-Oxodecanoyl-[acyl-carrier protein] + H+ + NADPH <=> (R)-3-Hydroxydecanoyl-[acyl-carrier protein] + NADP+  (cytosol)
   Genes: 888826.3.peg.629 or 888826.3.peg.771
   MetaNetX MNXR68183

87. 3-hydroxyacyl-[acyl-carrier-protein] dehydratase (n-C10:0) (3HAD100), EC 4.2.1.59
   (R)-3-Hydroxydecanoyl-[acyl-carrier protein] => H2O + trans-Dec-2-enoyl-[acyl-carrier protein]  (cytosol)
   Genes: 888826.3.peg.1434
   MetaNetX MNXR68167

88. enoyl-[acyl-carrier-protein] reductase (NADH) (n-C10:0) (EAR100x), EC 1.3.1.9
   H+ + NADH + trans-Dec-2-enoyl-[acyl-carrier protein] => Decanoyl-ACP (n-C10:0ACP) + NAD+  (cytosol)
   Genes: 888826.3.peg.1195
   MetaNetX MNXR68768

89. 3-oxoacyl-[acyl-carrier-protein] synthase (n-C12:0) (3OAS120), EC 2.3.1.41
   Decanoyl-ACP (n-C10:0ACP) + H+ + Malonyl-[acyl-carrier protein] => 3-Oxododecanoyl-[acyl-carrier protein] + acyl carrier protein + CO2  (cytosol)
   Genes: 888826.3.peg.573 and 888826.3.peg.696
   MetaNetX MNXR81381

90. 3-oxoacyl-[acyl-carrier-protein] reductase (n-C12:0) (3OAR120), EC 1.1.1.100
   3-Oxododecanoyl-[acyl-carrier protein] + H+ + NADPH <=> (R)-3-Hydroxydodecanoyl-[acyl-carrier protein] + NADP+  (cytosol)
   Genes: 888826.3.peg.629 or 888826.3.peg.771
   MetaNetX MNXR68184

91. 3-hydroxyacyl-[acyl-carrier-protein] dehydratase (n-C12:0) (3HAD120), EC 4.2.1.59
   (R)-3-Hydroxydodecanoyl-[acyl-carrier protein] => H2O + trans-Dodec-2-enoyl-[acyl-carrier protein]  (cytosol)
   Genes: 888826.3.peg.1434
   MetaNetX MNXR68168

92. enoyl-[acyl-carrier-protein] reductase (NADH) (n-C12:0) (EAR120x), EC 1.3.1.9
   H+ + NADH + trans-Dodec-2-enoyl-[acyl-carrier protein] => Dodecanoyl-ACP (n-C12:0ACP) + NAD+  (cytosol)
   Genes: 888826.3.peg.1195
   MetaNetX MNXR68770

93. 3-oxoacyl-[acyl-carrier-protein] synthase (n-C14:0) (3OAS140), EC 2.3.1.41
   Dodecanoyl-ACP (n-C12:0ACP) + H+ + Malonyl-[acyl-carrier protein] => 3-Oxotetradecanoyl-[acyl-carrier protein] + acyl carrier protein + CO2  (cytosol)
   Genes: 888826.3.peg.573 and 888826.3.peg.696
   MetaNetX MNXR81382

94. 3-oxoacyl-[acyl-carrier-protein] reductase (n-C14:0) (3OAR140), EC 1.1.1.100
   3-Oxotetradecanoyl-[acyl-carrier protein] + H+ + NADPH <=> (R)-3-Hydroxytetradecanoyl-[acyl-carrier protein] + NADP+  (cytosol)
   Genes: 888826.3.peg.629 or 888826.3.peg.771
   MetaNetX MNXR68185

95. 3-hydroxyacyl-[acyl-carrier-protein] dehydratase (n-C14:0) (3HAD140), EC 4.2.1.59
   (R)-3-Hydroxytetradecanoyl-[acyl-carrier protein] => H2O + trans-Tetradec-2-enoyl-[acyl-carrier protein]  (cytosol)
   Genes: 888826.3.peg.1434
   MetaNetX MNXR68170

96. enoyl-[acyl-carrier-protein] reductase (NADH) (n-C14:0) (EAR140x), EC 1.3.1.9
   H+ + NADH + trans-Tetradec-2-enoyl-[acyl-carrier protein] => Myristoyl-ACP (n-C14:0ACP) + NAD+  (cytosol)
   Genes: 888826.3.peg.1195
   MetaNetX MNXR68773

97. 3-oxoacyl-[acyl-carrier-protein] synthase (n-C16:0) (3OAS160), EC 2.3.1.41
   H+ + Malonyl-[acyl-carrier protein] + Myristoyl-ACP (n-C14:0ACP) => 3-Oxohexadecanoyl-[acyl-carrier protein] + acyl carrier protein + CO2  (cytosol)
   Genes: 888826.3.peg.573 and 888826.3.peg.696
   MetaNetX MNXR81383

98. 3-oxoacyl-[acyl-carrier-protein] reductase (n-C16:0) (3OAR160), EC 1.1.1.100
   3-Oxohexadecanoyl-[acyl-carrier protein] + H+ + NADPH <=> R-3-hydroxypalmitoyl-[acyl-carrier protein] + NADP+  (cytosol)
   Genes: 888826.3.peg.629 or 888826.3.peg.771
   MetaNetX MNXR68186

99. 3-hydroxyacyl-[acyl-carrier-protein] dehydratase (n-C16:0) (3HAD160), EC 4.2.1.59
   R-3-hydroxypalmitoyl-[acyl-carrier protein] => H2O + trans-Hexadec-2-enoyl-[acyl-carrier protein]  (cytosol)
   Genes: 888826.3.peg.1434
   MetaNetX MNXR68172

100. enoyl-[acyl-carrier-protein] reductase (NADH) (n-C16:0) (EAR160x), EC 1.3.1.9
   H+ + NADH + trans-Hexadec-2-enoyl-[acyl-carrier protein] => NAD+ + Palmitoyl-ACP (n-C16:0ACP)  (cytosol)
   Genes: 888826.3.peg.1195
   MetaNetX MNXR74372

101. 3-oxoacyl-[acyl-carrier-protein] synthase (n-C18:0) (3OAS180), EC 2.3.1.41
   H+ + Malonyl-[acyl-carrier protein] + Palmitoyl-ACP (n-C16:0ACP) => 3-Oxooctadecanoyl-[acyl-carrier protein] + acyl carrier protein + CO2  (cytosol)
   Genes: 888826.3.peg.573 and 888826.3.peg.696
   MetaNetX MNXR79893

102. 3-oxoacyl-[acyl-carrier-protein] reductase (n-C18:0) (3OAR180), EC 1.1.1.100
   3-Oxooctadecanoyl-[acyl-carrier protein] + H+ + NADPH <=> (R)-3-Hydroxyoctadecanoyl-[acyl-carrier protein] + NADP+  (cytosol)
   Genes: 888826.3.peg.629 or 888826.3.peg.771
   MetaNetX MNXR27735

103. 3-hydroxyacyl-[acyl-carrier-protein] dehydratase (n-C18:0) (3HAD180), EC 4.2.1.59
   (R)-3-Hydroxyoctadecanoyl-[acyl-carrier protein] => H2O + trans-octadec-2-enoyl-[acyl-carrier protein]  (cytosol)
   Genes: 888826.3.peg.1434
   MetaNetX MNXR27736

104. enoyl-[acyl-carrier-protein] reductase (NADH) (n-C18:0) (EAR180x), EC 1.3.1.9
   H+ + NADH + trans-octadec-2-enoyl-[acyl-carrier protein] => NAD+ + Octadecanoyl-ACP (n-C18:0ACP)  (cytosol)
   Genes: 888826.3.peg.1195
   MetaNetX MNXR27738

Genes: 888826.3.peg.1434, 888826.3.peg.629, 888826.3.peg.771, 888826.3.peg.573, 888826.3.peg.696, 888826.3.peg.1195